AGORA2 Bacteroides stercoris CC31F: Alanine and aspartate metabolism
Organism: Bacteroides stercoris CC31F
11 reactions and 16 genes.

1. 2-oxosuccinamate amidohydrolase (2OSAHL)
   2-Oxosuccinamate + H2O <=> Ammonium + Oxaloacetate  (cytosol)
   Genes: HMPREF1181_RS06370

2. Aspartate Transaminase (ASPTA), EC 2.6.1.1
   2-Oxoglutarate + L-aspartate <=> L-glutamate + Oxaloacetate  (cytosol)
   Genes: 1073351.3.1349.peg or 1073351.3.3457.peg or 1073351.3.769.peg

3. L-alanine dehydrogenase (ALAD_L), EC 1.4.1.1
   L-alanine + H2O + NAD+ => H+ + NADH + Ammonium + Pyruvate  (cytosol)
   Genes: 1073351.3.2211.peg

4. Alanine Racemase (ALAR), EC 5.1.1.1
   L-alanine <=> D-alanine  (cytosol)
   Genes: 1073351.3.1848.peg

5. D-alanine--D-alanine ligase (EC 6.3.2.4) (ALAALA)
   2 D-alanine + ATP => ADP + D-Alanyl-D-alanine + H+ + phosphate  (cytosol)

6. Argininosuccinate Lyase (ARGSL), EC 4.3.2.1
   N(omega)-(L-Arginino)succinate <=> L-arginine + Fumarate  (cytosol)
   Genes: 1073351.3.1445_25.peg or 1073351.3.699_26.peg

7. Argininosuccinate Synthase (ARGSS), EC 6.3.4.5
   L-aspartate + ATP + L-citrulline => AMP + N(omega)-(L-Arginino)succinate + H+ + Diphosphate  (cytosol)
   Genes: 1073351.3.708_23.peg

8. Asparagine Synthase (Glutamine-Hydrolysing) (ASNS1), EC 6.3.5.4
   L-aspartate + ATP + L-glutamine + H2O => AMP + L-asparagine + L-glutamate + H+ + Diphosphate  (cytosol)
   Genes: 1073351.3.3373_11.peg

9. L-Asparagine Amidohydrolase / Cyanoamino Acid Metabolism / Nitrogen Metabolism Ec:3.5.1.1 Ec:3.5.1.38 (r0127)
   L-asparagine + H2O => L-aspartate + Ammonium  (cytosol)
   Genes: 1073351.3.13_16.peg or 1073351.3.2331_15.peg or 1073351.3.3221_16.peg

10. asparagine synthetase (ASNS2), EC 6.3.1.1
   L-aspartate + ATP + Ammonium => AMP + L-asparagine + H+ + Diphosphate  (cytosol)
   Genes: 1073351.3.1767.peg

11. L-aspartase (ASPT), EC 4.3.1.1
   L-aspartate => Fumarate + Ammonium  (cytosol)
   Genes: WP_005652703.1 or HMPREF1181_RS11250